iCN718 strain model 470.2908: Valine, leucine and isoleucine biosynthesis
Organism: Acinetobacter baumannii strain 470.2908
14 reactions and 15 genes.

1. Leucine transaminase, EC 2.6.1.42, 2.6.1.6, 2.6.1.67
   2-Oxoglutarate + L-Leucine ⇌ 4-Methyl-2-oxopentanoate + L-Glutamate  (cytosol)
   Genes: ABAYE0577

2. Isoleucine transaminase, EC 2.6.1.42
   2-Oxoglutarate + L-Isoleucine ⇌ (S)-3-Methyl-2-oxopentanoate + L-Glutamate  (cytosol)
   Genes: ABAYE0577

3. Ketol-acid reductoisomerase (2,3-dihydroxy-3-methylbutanoate), EC 1.1.1.383, 1.1.1.86
   (S)-2-Acetolactate + H+ + NADPH → (R)-2,3-Dihydroxy-3-methylbutanoate + NADP+  (cytosol)
   Genes: ABAYE3238

4. Dihydroxy-acid dehydratase (2,3-dihydroxy-3-methylbutanoate), EC 4.2.1.9
   (R)-2,3-Dihydroxy-3-methylbutanoate → 3-Methyl-2-oxobutanoate + H2O  (cytosol)
   Genes: ABAYE0023 or ABAYE1724 or ABAYE1781

5. 2-isopropylmalate synthase, EC 2.3.3.13
   3-Methyl-2-oxobutanoate + Acetyl-CoA + H2O ⇌ 3-Carboxy-3-hydroxy-4-methylpentanoate + CoA + H+  (cytosol)
   Genes: ABAYE3292

6. IP3DH
   3-Carboxy-3-hydroxy-4-methylpentanoate ⇌ 3-Carboxy-2-hydroxy-4-methylpentanoate + H2O  (cytosol)
   Genes: ABAYE3359 and ABAYE3360

7. 3-isopropylmalate dehydrogenase, EC 1.1.1.85
   3-Carboxy-2-hydroxy-4-methylpentanoate + NAD+ → 3-Carboxy-4-methyl-2-oxopentanoate + H+ + NADH  (cytosol)
   Genes: ABAYE3357

8. 2-Oxo-4-methyl-3-carboxypentanoate decarboxylation, EC 1.1.1.85
   3-Carboxy-4-methyl-2-oxopentanoate + H+ → 4-Methyl-2-oxopentanoate + CO2  (cytosol)

9. 2-aceto-2-hydroxybutanoate synthase, EC 2.2.1.6
   2-Oxobutanoate + H+ + Pyruvate → (S)-2-Aceto-2-hydroxybutanoate + CO2  (cytosol)
   Genes: ABAYE2836 or (ABAYE3239 and ABAYE3240)

10. Ketol-acid reductoisomerase (2-Acetolactate), EC 1.1.1.86
   (S)-2-Aceto-2-hydroxybutanoate + H+ + NADPH → (R)-2,3-Dihydroxy-3-methylpentanoate + NADP+  (cytosol)
   Genes: ABAYE3238

11. Dihydroxy-acid dehydratase (2,3-dihydroxy-3-methylpentanoate), EC 4.2.1.9
   (R)-2,3-Dihydroxy-3-methylpentanoate → (S)-3-Methyl-2-oxopentanoate + H2O  (cytosol)
   Genes: ABAYE0023 or ABAYE1724 or ABAYE1781

12. Leucyl-tRNA synthetase, EC 6.1.1.4
   ATP C10H12N5O13P3 + L-Leucine + TRNA(Leu) → AMP C10H12N5O7P + L-Leucyl-tRNA(Leu) + Diphosphate  (cytosol)
   Genes: ABAYE3244

13. Valyl-tRNA synthetase, EC 6.1.1.9
   ATP C10H12N5O13P3 + TRNA(Val) + L-Valine → AMP C10H12N5O7P + Diphosphate + L-Valyl-tRNA(Val)  (cytosol)
   Genes: ABAYE0740

14. Isoleucyl-tRNA synthetase, EC 6.1.1.5
   ATP C10H12N5O13P3 + L-Isoleucine + TRNA(Ile) → AMP C10H12N5O7P + L-Isoleucyl-tRNA(Ile) + Diphosphate  (cytosol)
   Genes: ABAYE3852